Cardiolipin Biosynthesis CL(10:0/14:0/a-15:0/i-19:0) (SMP0177623, PW179315)

Organism: Homo sapiens
Category: Metabolic

Description
Cardiolipin (CL) is an important component of the inner mitochondrial membrane where it constitutes about 20% of the total lipid composition. It is essential for the optimal function of numerous enzymes that are involved in mitochondrial energy metabolism (Wikipedia). Cardiolipin biosynthesis occurs mainly in the mitochondria, but there also exists an alternative synthesis route for CDP-diacylglycerol that takes place in the endoplasmic reticulum. This second route may supplement this pathway. All membrane-localized enzymes are coloured dark green in the image. First, dihydroxyacetone phosphate (or glycerone phosphate) from glycolysis is used by the cytosolic enzyme glycerol-3-phosphate dehydrogenase [NAD(+)] to synthesize sn-glycerol 3-phosphate. Second, the mitochondrial outer membrane enzyme glycerol-3-phosphate acyltransferase esterifies an acyl-group to the sn-1 position of sn-glycerol 3-phosphate to form 1-acyl-sn-glycerol 3-phosphate (lysophosphatidic acid or LPA). Third, the enzyme 1-acyl-sn-glycerol-3-phosphate acyltransferase converts LPA into phosphatidic acid (PA or 1,2-diacyl-sn-glycerol 3-phosphate) by esterifying an acyl-group to the sn-2 position of the glycerol backbone. PA is then transferred to the inner mitochondrial membrane to continue cardiolipin synthesis. Fourth, magnesium-dependent phosphatidate cytidylyltransferase catalyzes the conversion of PA into CDP-diacylglycerol. Fifth, CDP-diacylglycerol--glycerol-3-phosphate 3-phosphatidyltransferase synthesizes phosphatidylglycerophosphate (PGP). Sixth, phosphatidylglycerophosphatase and protein-tyrosine phosphatase dephosphorylates PGP to form phosphatidylglycerol (PG). Last, cardiolipin synthase catalyzes the synthesis of cardiolipin by transferring a phosphatidyl group from a second CDP-diacylglycerol to PG. It requires a divalent metal cation cofactor.

Reactions among these elements
1. Dihydroxyacetone phosphate + NADH => Glycerol 3-phosphate + NAD; enzyme: Glycerol-3-phosphate dehydrogenase [NAD(+)], cytoplasmic (GPD1)
2. Decanoyl-CoA + Glycerol 3-phosphate => Coenzyme A + LysoPA(10:0/0:0); enzyme: Glycerol-3-phosphate acyltransferase (GPAM), glycerol-3-phosphate acyltransferase
3. LysoPA(10:0/0:0) + Tetradecanoyl-CoA  => Coenzyme A + PA(10:0/14:0); enzyme: 1-Acyl-sn-glycerol-3-phosphate acyltransferase epsilon

Proteins
Glycerol-3-phosphate dehydrogenase [NAD(+)], cytoplasmic (GPD1, P21695); 1-Acyl-sn-glycerol-3-phosphate acyltransferase epsilon (AGPAT5, Q9NUQ2); Phosphatidate cytidylyltransferase 2 (CDS2, O95674); CDP-diacylglycerol--glycerol-3-phosphate 3-phosphatidyltransferase, mitochondrial (PGS1, Q32NB8); Phosphatidylglycerophosphatase and protein-tyrosine phosphatase 1 (PTPMT1, Q8WUK0); Cardiolipin synthase (CRLS1, Q9UJA2); Glycerol-3-phosphate acyltransferase

Genes in the diagram
GPAM

Metabolites
CDP-DG(10:0/14:0); CDP-DG(a-15:0/i-19:0); Coenzyme A; Cytidine monophosphate; Cytidine triphosphate; Decanoyl-CoA; Dihydroxyacetone phosphate; Glycerol 3-phosphate; Hydrogen Ion; LysoPA(10:0/0:0); NAD; NADH; PA(10:0/14:0); PG(16:0/16:0); PGP(10:0/14:0); Phosphate; Pyrophosphate; Tetradecanoyl-CoA ; Water

References
PMID 16678169, PMID 21173190, PMID 22409430, PMID 18238778, PMID 16460752, PMID 24549054, PMID 7772607, PMID 14702039, PMID 17974005